Helicobacter_pylori_26695_SEED_model (dengxiao01/model_contorl): Transport, extracellular
Organism: Helicobacter pylori 26695
34 reactions and 8 genes.
The model file names no subsystems; reactions are grouped by the subsystem or pathway that their identifiers have in BiGG, VMH, KEGG or MetaCyc, so a group may be only a fragment of its pathway.

reaction | equation | compartment | EC | gene rule | PMID
mnxr100238c2c3 | PMF [extracellular region] + D-glucose [extracellular region] <=> PMF [cytoplasm] + D-glucose [cytoplasm] | several | - | peg.1161 | -
mnxr101277c2c3 | PMF [extracellular region] + (S)-lactate [extracellular region] <=> PMF [cytoplasm] + (S)-lactate [cytoplasm] | several | - | peg.138 and peg.139 | -
mnxr104622c2c3 | PMF [extracellular region] + succinate [extracellular region] <=> PMF [cytoplasm] + succinate [cytoplasm] | several | - | peg.716 | -
mnxr146138c2c3 | PMF [extracellular region] + L-proline [extracellular region] <=> PMF [cytoplasm] + L-proline [cytoplasm] | several | - | peg.925 | -
mnxr188992c2c3 | PMF [extracellular region] + uridine [extracellular region] <=> PMF [cytoplasm] + uridine [cytoplasm] | several | - | peg.1167 | -
mnxr95207c2c3 | PMF [extracellular region] + acetoacetate [extracellular region] <=> PMF [cytoplasm] + acetoacetate [cytoplasm] | several | - | peg.685 | -
mnxr97080c2c3 | PMF [extracellular region] + 2'-deoxyadenosine [extracellular region] <=> PMF [cytoplasm] + 2'-deoxyadenosine [cytoplasm] | several | - | peg.1167 | -
mnxr97209c2c3 | PMF [extracellular region] + 2'-deoxycytidine [extracellular region] <=> PMF [cytoplasm] + 2'-deoxycytidine [cytoplasm] | several | - | peg.1167 | -
mnxr97325c2c3 | PMF [extracellular region] + 2'-deoxyguanosine [extracellular region] <=> PMF [cytoplasm] + 2'-deoxyguanosine [cytoplasm] | several | - | peg.1167 | -
mnxr97465c2c3 | PMF [extracellular region] + 2'-deoxyinosine [extracellular region] <=> PMF [cytoplasm] + 2'-deoxyinosine [cytoplasm] | several | - | peg.1167 | -
mnxr97820c2c3 | PMF [extracellular region] + 2'-deoxyuridine [extracellular region] <=> PMF [cytoplasm] + 2'-deoxyuridine [cytoplasm] | several | - | peg.1167 | -
mnxr102090c2c3 | O2 [extracellular region] <=> O2 [cytoplasm] | several | - | none (spontaneous) | -
mnxr146728c2c3 | urea [extracellular region] <=> urea [cytoplasm] | several | - | peg.69 | -
mnxr96810c2c3 | CO2 [extracellular region] <=> CO2 [cytoplasm] | several | - | none (spontaneous) | -
mnxr98641c2c3 | H2O [cytoplasm] => H2O [extracellular region] | several | - | none (spontaneous) | -
Boundary reactions, extracellular region, both ways: L-glutamine; L-isoleucine; O2; L-proline; urea; inosine; uridine; adenosine; cytidine; D-glucose; D-alanine; Ca(2+); CO2; 2'-deoxyadenosine; 2'-deoxycytidine; 2'-deoxyguanosine; 2'-deoxyuridine; H2O; Fe(2+).